cis-genanyl-CoA degradation in an organism or community that the file does not name
Subsystem of GCA_000024265.1 (dienerlab/2026_strain_course), a genome-scale metabolic model of an organism or community that the file does not name. It holds 3 reactions and 3 genes.

1. Acetate:CoA ligase (AMP-forming), EC 6.2.1.1
   ATP + CoA + Acetate -> PPi + H+ + AMP + Acetyl-CoA  (cytosol)
   Genes: CP001726_1_1697 or CP001726_1_1704 or CP001726_1_706

2. ATP:acetate adenylyltransferase, EC 6.2.1.1
   ATP + Acetate -> PPi + Acetyl adenylate  (cytosol)
   Genes: CP001726_1_1697 or CP001726_1_1704 or CP001726_1_706

3. acetyl adenylate:CoA acetyltransferase, EC 6.2.1.1
   CoA + Acetyl adenylate -> H+ + AMP + Acetyl-CoA  (cytosol)
   Genes: CP001726_1_1697 or CP001726_1_1704 or CP001726_1_706

Genes: CP001726_1_1697, CP001726_1_1704, CP001726_1_706